Inositol phosphate metabolism in Rickettsia rickettsii str. Arizona
Subsystem of Path2Models BMID000000140376, a genome-scale metabolic model of Rickettsia rickettsii str. Arizona. It holds 3 reactions and 1 gene.
The model assigns no subsystems; reactions are grouped by the KEGG pathway of their KEGG reaction, so a group may be only a fragment of its pathway. Arrows are two-way because the pipeline did not curate directions.

1. 1D-myo-Inositol 3-phosphate phosphohydrolase, EC 3.1.3.25
   H2O + 1D-myo-inositol 3-phosphate(2-) <=> myo-inositol + phosphate  (intracellular)
   Genes: RPO_01830
   KEGG R01187

2. 1D-myo-Inositol 4-phosphate phosphohydrolase, EC 3.1.3.25
   H2O + 1D-myo-inositol 4-phosphate(2-) <=> myo-inositol + phosphate  (intracellular)
   Genes: RPO_01830
   KEGG R01186

3. 1D-myo-Inositol 1-phosphate phosphohydrolase, EC 3.1.3.25
   H2O + 1D-myo-inositol 1-phosphate(2-) <=> myo-inositol + phosphate  (intracellular)
   Genes: RPO_01830
   KEGG R01185